One subsystem of AGORA2 Vibrio mimicus VM223, a genome-scale metabolic model of Vibrio mimicus VM223, version 2.01: 3 reactions and 1 gene.

reaction | equation | compartment | EC | gene rule | PMID
3-Hydroxy-OPC4-CoA :NAD+ Oxidoreductase | 3-Hydroxy-OPC4-CoA + Nicotinamide adenine dinucleotide ⇌ 3-Oxo-OPC4-CoA + proton + Nicotinamide adenine dinucleotide - reduced | cytosol | - | VMA_RS11435 | -
3-Hydroxy-OPC6-CoA:NAD+ Oxidoreductase | 3-Hydroxy-OPC6-CoA + Nicotinamide adenine dinucleotide ⇌ 3-Oxo-OPC6-CoA + proton + Nicotinamide adenine dinucleotide - reduced | cytosol | - | VMA_RS11435 | -
3-Hydroxy-OPC8-CoA:NAD+ Oxidoreductase | 3-Hydroxy-OPC8-CoA + Nicotinamide adenine dinucleotide ⇌ 3-Oxo-OPC8-CoA + proton + Nicotinamide adenine dinucleotide - reduced | cytosol | - | VMA_RS11435 | -

Subsystem: Fatty acid biosynthesis